Valine, leucine and isoleucine degradation in an organism or community that the file does not name
Subsystem of allOutput (diCenzo-GC/S_meliloti_pSymA_swapping), a genome-scale metabolic model of an organism or community that the file does not name. It holds 25 reactions and 26 genes.
The model file names no subsystems; reactions are grouped by the subsystem or pathway that their identifiers have in BiGG, VMH, KEGG or MetaCyc, so a group may be only a fragment of its pathway.

1. L-Alanine:3-oxopropanoate aminotransferase, EC 2.6.1.18
   L-Alanine + 3-Oxo-2-methylpropanoate <-> Pyruvate + 3-Aminoisobutanoate  (cytosol)
   Genes: Annotated_BL225C.CDS.10195 or Annotated_BL225C.CDS.9362

2. L-Alanine:3-oxopropanoate aminotransferase, EC 2.6.1.18
   L-Alanine + 3-Oxo-2-methylpropanoate <-> Pyruvate + L-3-Amino-isobutyrate  (cytosol)
   Genes: Annotated_BL225C.CDS.10195 or Annotated_BL225C.CDS.9362

3. 2 Methyl 3 oxopropanoyl CoA CoA carbonylmutase, EC 5.4.99.2
   L-methylmalonyl-CoA <-> Succinyl-CoA  (cytosol)
   Genes: Annotated_BL225C.CDS.13485

4. Propanoyl-CoA:acetyl-CoA C-acyltransferase, EC 2.3.1.16, 2.3.1.9
   Acetyl-CoA + Propionyl-CoA <-> CoA + 2-Methylacetoacetyl-CoA  (cytosol)
   Genes: Annotated_BL225C.CDS.8577 or Annotated_BL225C.CDS.7301 or Annotated_BL225C.CDS.7643

5. (2S,3S)-3-hydroxy-2-methylbutanoyl-CoA:NAD+ oxidoreductase, EC 1.1.1.178, 1.1.1.35
   NAD + 2-methyl-3-hydroxy-butyryl-CoA <-> NADH + H+ + 2-Methylacetoacetyl-CoA  (cytosol)
   Genes: (Annotated_BL225C.CDS.9206 or Annotated_BL225C.CDS.7300) and Annotated_BL225C.CDS.7300

6. L-Leucine:2-oxoglutarate aminotransferase, EC 2.6.1.42, 2.6.1.6, 2.6.1.67
   2-Oxoglutarate + L-Leucine <-> L-Glutamate + 4MOP  (cytosol)
   Genes: Annotated_BL225C.CDS.636 or Annotated_BL225C.CDS.10462

7. L-Valine:2-oxoglutarate aminotransferase, EC 2.6.1.42, 2.6.1.6
   2-Oxoglutarate + L-Valine <-> L-Glutamate + 3-Methyl-2-oxobutanoate  (cytosol)
   Genes: Annotated_BL225C.CDS.636 or Annotated_BL225C.CDS.10462

8. L-Isoleucine:2-oxoglutarate aminotransferase, EC 2.6.1.42
   2-Oxoglutarate + L-Isoleucine <-> L-Glutamate + 3MOP  (cytosol)
   Genes: Annotated_BL225C.CDS.636 or Annotated_BL225C.CDS.10462

9. rxn07434, EC 1.2.4.4
   TPP + H+ + 3MOP -> CO2 + 2-Methyl-1-hydroxybutyl-TPP  (cytosol)
   Genes: Annotated_BL225C.CDS.9895

10. rxn07435, EC 1.2.4.4
   Lipoamide + 2-Methyl-1-hydroxybutyl-TPP <-> TPP + S-(2-Methylbutanoyl)-dihydrolipoamide-E  (cytosol)
   Genes: Annotated_BL225C.CDS.9895

11. rxn07430, EC 1.2.4.4
   TPP + H+ + 3-Methyl-2-oxobutanoate -> CO2 + 2-Methyl-1-hydroxypropyl-TPP  (cytosol)
   Genes: Annotated_BL225C.CDS.9895

12. rxn07431, EC 1.2.4.4
   Lipoamide + 2-Methyl-1-hydroxypropyl-TPP <-> TPP + S-(2-Methylpropionyl)-dihydrolipoamide  (cytosol)
   Genes: Annotated_BL225C.CDS.9895

13. rxn07432, EC 1.2.4.4
   TPP + H+ + 4MOP -> CO2 + 3-Methyl-1-hydroxybutyl-TPP  (cytosol)
   Genes: Annotated_BL225C.CDS.9895

14. rxn07433, EC 1.2.4.4
   Lipoamide + 3-Methyl-1-hydroxybutyl-TPP <-> TPP + S-(3-Methylbutanoyl)-dihydrolipoamide-E  (cytosol)
   Genes: Annotated_BL225C.CDS.9895

15. 3-methylbutanoyl-CoA:enzyme N6-(dihydrolipoyl)lysine, EC 2.3.1.168
   Dihydrolipoamide + Isovaleryl-CoA <-> CoA + S-(3-Methylbutanoyl)-dihydrolipoamide-E  (cytosol)
   Genes: Annotated_BL225C.CDS.9897 or Annotated_BL225C.CDS.13354

16. 2-methylpropanoyl-CoA:enzyme N6-(dihydrolipoyl)lysine, EC 2.3.1.168
   Dihydrolipoamide + Isobutyryl-CoA <-> CoA + S-(2-Methylpropionyl)-dihydrolipoamide  (cytosol)
   Genes: Annotated_BL225C.CDS.9897 or Annotated_BL225C.CDS.13354

17. (S)-2-methylbutanoyl-CoA:enzyme N6-(dihydrolipoyl)lysine, EC 2.3.1.168
   Dihydrolipoamide + 2-Methylbutyryl-CoA <-> CoA + S-(2-Methylbutanoyl)-dihydrolipoamide-E  (cytosol)
   Genes: Annotated_BL225C.CDS.9897 or Annotated_BL225C.CDS.13354

18. Propanoyl-CoA:carbon-dioxide ligase (ADP-forming), EC 6.4.1.3
   ATP + H2CO3 + Propionyl-CoA -> H+ + Phosphate + ADP + D-methylmalonyl-CoA  (cytosol)
   Genes: Annotated_BL225C.CDS.13487 and Annotated_BL225C.CDS.13486

19. 2 Methyl 3 oxopropanoyl CoA 2 epimerase, EC 5.1.99.1
   L-methylmalonyl-CoA <-> D-methylmalonyl-CoA  (cytosol)
   Genes: Annotated_BL225C.CDS.8048

20. (S)-3-Hydroxy-3-methylglutaryl-CoA hydro-lyase, EC 4.2.1.18
   HMG-CoA <-> H2O + 3-Methylglutaconyl-CoA  (cytosol)
   Genes: Annotated_BL225C.CDS.12683

21. 3-Methylcrotonoyl-CoA:carbon-dioxide ligase (ADP-forming), EC 6.4.1.4
   ATP + H2CO3 + Dimethylacryloyl-CoA <-> H+ + Phosphate + ADP + 3-Methylglutaconyl-CoA  (cytosol)
   Genes: Annotated_BL225C.CDS.12685 and Annotated_BL225C.CDS.12687

22. 3-Methylbutanoyl-CoA:(acceptor) 2,3-oxidoreductase, EC 1.3.8.4, 1.3.99.10, 1.3.99.3
   FAD + Isovaleryl-CoA -> FADH2 + Dimethylacryloyl-CoA  (cytosol)
   Genes: Annotated_BL225C.CDS.12688

23. (2S,3S)-3-Hydroxy-2-methylbutanoyl-CoA hydro-liase, EC 4.2.1.17
   2-methyl-3-hydroxy-butyryl-CoA <-> H2O + Tiglyl-CoA  (cytosol)
   Genes: Annotated_BL225C.CDS.13490 or ((Annotated_BL225C.CDS.10955))

24. (S)-3-Hydroxyisobutyryl-CoA hydro-lyase, EC 4.2.1.17
   H2O + Methacrylyl-CoA <-> (S)-3-Hydroxyisobutyryl-CoA  (cytosol)
   Genes: (Annotated_BL225C.CDS.13395 or Annotated_BL225C.CDS.8012 or Annotated_BL225C.CDS.9238 or Annotated_BL225C.CDS.7633) or ((Annotated_BL225C.CDS.10955))

25. (S)-3-Hydroxyisobutyryl-CoA hydrolase, EC 3.1.2.4
   H2O + (S)-3-Hydroxyisobutyryl-CoA -> CoA + H+ + 3-Hydroxyisobutyrate  (cytosol)
   Genes: Annotated_BL225C.CDS.13490

Genes: Annotated_BL225C.CDS.10195, Annotated_BL225C.CDS.9362, Annotated_BL225C.CDS.13485, Annotated_BL225C.CDS.8577, Annotated_BL225C.CDS.7301, Annotated_BL225C.CDS.7643, Annotated_BL225C.CDS.636, Annotated_BL225C.CDS.10462, Annotated_BL225C.CDS.13487, Annotated_BL225C.CDS.13486, Annotated_BL225C.CDS.12683, Annotated_BL225C.CDS.9897, Annotated_BL225C.CDS.13354, Annotated_BL225C.CDS.8048, Annotated_BL225C.CDS.12688, Annotated_BL225C.CDS.12685, Annotated_BL225C.CDS.12687, Annotated_BL225C.CDS.9206, Annotated_BL225C.CDS.7300, Annotated_BL225C.CDS.13490, Annotated_BL225C.CDS.10955, Annotated_BL225C.CDS.13395, Annotated_BL225C.CDS.8012, Annotated_BL225C.CDS.9238, Annotated_BL225C.CDS.7633, Annotated_BL225C.CDS.9895